139 (SBRG/bigg_models): Methylglyoxal Metabolism
Organism: an organism or community that the file does not name
9 reactions and 8 genes.

reaction | equation | compartment | EC | gene rule | PMID
Aminoacetone:oxygen oxidoreductase(deaminating)(flavin-containing) | Aminoacetone + O2 + H2O → Methylglyoxal + Ammonium + Hydrogen peroxide | cytosol | 1.4.3.21, 1.4.3.4, 1.4.3.6 | - | -
Aldose reductase (methylglyoxal) | Methylglyoxal + H+ + NADPH → NADP+ + Acetol | cytosol | 1.1.1, 1.1.1.- | ECO111_3839 or ECO111_0204 or ECO111_2284 or ECO111_3830 | -
Glyoxalase III | H2O + Methylglyoxal → H+ + D-Lactate | cytosol | 4.2.1.130 | - | -
D-Lactaldehyde:NAD+ 1-oxidoreductase | Methylglyoxal + NADH + H+ → D-Lactaldehyde + NAD+ | cytosol | 1.1.1.78, 1.1.1.79 | ECO111_4771 | -
Lacaldehyde reductase (R-propane-1,2-diol forming) | D-Lactaldehyde + NADH + H+ ⇌ NAD+ + (R)-Propane-1,2-diol | cytosol | 1.1.1.77 | - | -
L-Lactaldehyde:NADP+ 1-oxidoreductase | Methylglyoxal + H+ + NADPH → NADP+ + L-Lactaldehyde | cytosol | 1.1.1.283, 1.2.1.49 | - | -
Lactoylglutathione lyase | Reduced glutathione + Methylglyoxal → (R)-S-Lactoylglutathione | cytosol | 4.4.1.5 | ECO111_2121 | -
Hydroxyacylglutathione hydrolase | (R)-S-Lactoylglutathione + H2O → D-Lactate + H+ + Reduced glutathione | cytosol | 3.1.2.6 | ECO111_0209 | -
Methylglyoxal synthase | Dihydroxyacetone phosphate → Methylglyoxal + Phosphate | cytosol | 4.2.3.3 | ECO111_1031 | -